One subsystem of AGORA2 Salmonella enterica subsp enterica serovar Weltevreden str 2007 60 3289 1, a genome-scale metabolic model of Salmonella enterica subsp enterica serovar Weltevreden str 2007 60 3289 1, version 2.01: 6 reactions and 4 genes.

- L-ascorbate-6-phosphate + H2O → 3-keto-L-gulonate-6-phosphate + H+ in the cytosol. L-ascorbate 6-phosphate lactonase (EC 3.1.1.-), encoded by Salmonella_enterica_subsp_enterica_serovar_Weltevreden_str_2007_60_3289_1__.RAST.CDS.457.
- D-Galactarate → 5-Dehydro-4-deoxy-D-glucarate + H2O in the cytosol. galactarate dehydratase (EC 4.2.1.42), encoded by Salmonella_enterica_subsp_enterica_serovar_Weltevreden_str_2007_60_3289_1__.RAST.CDS.1585.
- 5-Dehydro-4-deoxy-D-glucarate → 2-Hydroxy-3-oxopropanoate + Pyruvate in the cytosol. 5-dehydro-4-deoxyglucarate aldolase (EC 4.1.2.20), encoded by Salmonella_enterica_subsp_enterica_serovar_Weltevreden_str_2007_60_3289_1__.RAST.CDS.1583.
- 2-Hydroxy-3-oxopropanoate + Pyruvate ⇌ 2-Dehydro-3-deoxy-D-glucarate in the cytosol. 2-dehydro-3-deoxyglucarate aldolase (EC 4.1.2.20), encoded by Salmonella_enterica_subsp_enterica_serovar_Weltevreden_str_2007_60_3289_1__.RAST.CDS.1583.
- D-glucarate(2-) → 5-Dehydro-4-deoxy-D-glucarate + H2O in the cytosol. glucarate dehydratase (EC 4.2.1.40), encoded by Salmonella_enterica_subsp_enterica_serovar_Weltevreden_str_2007_60_3289_1__.RAST.CDS.1844.
- D-glucarate(2-) → 2-Dehydro-3-deoxy-D-glucarate + H2O in the cytosol. D-glucarate hydro-lyase (EC 4.2.1.40), encoded by Salmonella_enterica_subsp_enterica_serovar_Weltevreden_str_2007_60_3289_1__.RAST.CDS.1844.

Subsystem: Ascorbate and aldarate metabolism